The Consensus Genome-Scale Metabolic Model of Yeast (hongzhonglu/digital_cell_course): tRNA metabolism
Organism: Saccharomyces cerevisiae S288C
25 reactions and 25 genes.

reaction | equation | compartment | EC | gene rule | PMID
r_0209: arginyl-tRNA synthetase | ATP + L-arginine + tRNA(Arg) → AMP + Arg-tRNA(Arg) + diphosphate | cytoplasm | 6.1.1.19 | YDR341C | -
r_0212: Asparaginyl-tRNA synthetase | ATP + L-asparagine + tRNA(Asn) → AMP + Asn-tRNA(Asn) + diphosphate | cytoplasm | 6.1.1.22 | DED81 [YHR019C] | 9605503
r_0220: Aspartyl-tRNA synthetase | ATP + L-aspartate + tRNA(Asp) → AMP + Asp-tRNA(Asp) + diphosphate | cytoplasm | 6.1.1.12 | DPS1 [YLL018C] | 3902099
r_0313: cysteinyl-tRNA synthetase | ATP + L-cysteine + tRNA(Cys) → AMP + Cys-tRNA(Cys) + diphosphate | cytoplasm | 6.1.1.16 | CRS1 [YNL247W] | 9523015
r_0478: glutaminyl-tRNA synthetase | ATP + L-glutamine + tRNA(Gln) → AMP + diphosphate + Gln-tRNA(Gln) | cytoplasm | 6.1.1.18 | GLN4 [YOR168W] | 2991203
r_0479: glutamyl-tRNA synthetase | ATP + L-glutamate + tRNA(Glu) → AMP + diphosphate + Glu-tRNA(Glu) | cytoplasm | 6.1.1.17 | GUS1 [YGL245W] | -
r_0539: histidyl-tRNA synthetase | ATP + L-histidine + tRNA(His) → AMP + diphosphate + His-tRNA(His) | cytoplasm | 6.1.1.21 | HTS1 [YPR033C] | 1459448
r_0540: histidyl-tRNA synthetase | ATP + L-histidine + tRNA(His) → AMP + diphosphate + His-tRNA(His) | mitochondrion | 6.1.1.21 | HTS1 [YPR033C] | 1459448
r_0665: isoleucyl-tRNA synthetase | ATP + L-isoleucine + tRNA(Ile) → AMP + diphosphate + Ile-tRNA(Ile) | cytoplasm | 6.1.1.5 | ILS1 [YBL076C] | 7619074
r_0701: leucyl-tRNA synthetase | ATP + L-leucine + tRNA(Leu) → AMP + diphosphate + Leu-tRNA(Leu) | cytoplasm | 6.1.1.4 | CDC60 [YPL160W] | 9742237
r_0702: leucyl-tRNA synthetase | ATP + L-leucine + tRNA(Leu) → AMP + diphosphate + Leu-tRNA(Leu) | mitochondrion | 6.1.1.4 | NAM2 [YLR382C] | 1990003
r_0711: lysyl-tRNA synthetase | ATP + L-lysine + tRNA(Lys) → AMP + diphosphate + Lys-tRNA(Lys) | cytoplasm | 6.1.1.6 | KRS1 [YDR037W] | 2903861
r_0729: methionyl-tRNA synthetase | ATP + L-methionine + tRNA(Met) → AMP + diphosphate + Met-tRNA(Met) | cytoplasm | 6.1.1.10 | MES1 [YGR264C] | 6304034
r_0852: phenylalanyl-tRNA synthetase | ATP + L-phenylalanine + tRNA(Phe) → AMP + diphosphate + Phe-tRNA(Phe) | cytoplasm | 6.1.1.20 | FRS2 [YFL022C] and FRS1 [YLR060W] | 3049607
r_0941: prolyl-tRNA synthetase | ATP + L-proline + tRNA(Pro) → AMP + diphosphate + Pro-tRNA(Pro) | cytoplasm | 6.1.1.15 | YHR020W | -
r_0995: seryl-tRNA synthetase | ATP + L-serine + tRNA(Ser) → AMP + diphosphate + Ser-tRNA(Ser) | cytoplasm | 6.1.1.11 | SES1 [YDR023W] or DIA4 [YHR011W] | 3031581
r_1042: threonyl-tRNA synthetase | ATP + L-threonine + tRNA(Thr) → AMP + diphosphate + Thr-tRNA(Thr) | cytoplasm | 6.1.1.3 | THS1 [YIL078W] | 2995918
r_1057: tryptophanyl-tRNA synthetase | ATP + L-tryptophan + tRNA(Trp) → AMP + diphosphate + Trp-tRNA(Trp) | cytoplasm | 6.1.1.2 | WRS1 [YOL097C] | 9046085
r_1089: valyl-tRNA synthetase | ATP + L-valine + tRNA(Val) → AMP + diphosphate + Val-tRNA(Val) | cytoplasm | 6.1.1.9 | VAS1 [YGR094W] | 3294828
r_1090: valyl-tRNA synthetase | ATP + L-valine + tRNA(Val) → AMP + diphosphate + Val-tRNA(Val) | mitochondrion | 6.1.1.9 | VAS1 [YGR094W] | 3294828
r_4218: D-aminoacyl-tRNA deacylase (DTD) (EC 3.1.1.96) (D-tyrosyl-tRNA(Tyr) deacylase) (Gly-tRNA(Ala) deacylase) (EC 3.1.1.-) | H2O + Glycyl-tRNA(Ala) ⇌ H+ + L-glycine + tRNA(Ala) | cytoplasm | 3.1.1.96, 3.1.1.- | DTD1 [YDL219W] | -
r_0512: glycyl-tRNA synthetase | ATP + L-glycine + tRNA(Gly) → AMP + diphosphate + Gly-tRNA(Gly) | cytoplasm | 6.1.1.14 | GRS1 [YBR121C] or GRS2 [YPR081C] | 10874035
r_0157: alanyl-tRNA synthetase | ATP + L-alanine + tRNA(Ala) → Ala-tRNA(Ala) + AMP + diphosphate | cytoplasm | 6.1.1.7 | ALA1 [YOR335C] | 7761427
r_4219: D-aminoacyl-tRNA deacylase (DTD) (EC 3.1.1.96) (D-tyrosyl-tRNA(Tyr) deacylase) (Gly-tRNA(Ala) deacylase) (EC 3.1.1.-) | H2O + D-tyrosyl-tRNA(Tyr) ⇌ H+ + tRNA(Tyr) + D-tyrosine | cytoplasm | 3.1.1.96, 3.1.1.- | DTD1 [YDL219W] | -
r_1066: tyrosyl-tRNA synthetase | ATP + L-tyrosine + tRNA(Tyr) → AMP + diphosphate + Tyr-tRNA(Tyr) | cytoplasm | 6.1.1.1 | TYS1 [YGR185C] | 8509419

Genes: ALA1, YDR341C, DED81, DPS1, CRS1, GLN4, GUS1, GRS1, GRS2, HTS1, ILS1, CDC60, NAM2, KRS1, MES1, FRS2, FRS1, YHR020W, SES1, DIA4, THS1, WRS1, TYS1, VAS1, DTD1